One subsystem of iRHx_blood_KO_ppc.smbl (St659/SodalisFBAEvolution), a genome-scale metabolic model of an organism or community that the file does not name: 66 reactions.
The model file names no subsystems; reactions are grouped by the subsystem or pathway that their identifiers have in BiGG, VMH, KEGG or MetaCyc, so a group may be only a fragment of its pathway.

1. N acetylgalactosamine PTS
   N-Acetyl-D-galactosamine [periplasm] + Phosphoenolpyruvate [cytosol] → N Acetyl D galactosamine 6 phosphate C8H16NO9P [cytosol] + Pyruvate [cytosol]

2. N-Acetyl-D-glucosamine transport via PEP:Pyr PTS
   N-Acetyl-D-glucosamine [extracellular space] + Phosphoenolpyruvate [cytosol] → N-Acetyl-D-glucosamine 6-phosphate [cytosol] + Pyruvate [cytosol]

3. Actex
   Acetate [extracellular space] ⇌ Acetate [periplasm]

4. Adenosine transport in via proton symport
   Adenosine [extracellular space] + H+ [extracellular space] → Adenosine [cytosol] + H+ [cytosol]

5. L asparagine reversible transport via proton symport
   L-Asparagine [extracellular space] + H+ [extracellular space] ⇌ L-Asparagine [cytosol] + H+ [cytosol]

6. L-aspartate transport via ABC system, EC 3.6.3.21
   L-Aspartate [extracellular space] + ATP C10H12N5O13P3 [cytosol] + H2O [cytosol] → ADP C10H12N5O10P2 [cytosol] + L-Aspartate [cytosol] + H+ [cytosol] + Phosphate [cytosol]

7. L aspartate reversible transport via proton symport
   L-Aspartate [extracellular space] + H+ [extracellular space] → L-Aspartate [cytosol] + H+ [cytosol]

8. Choline transport via ABC system
   ATP C10H12N5O13P3 [cytosol] + Choline C5H14NO [extracellular space] + H2O [cytosol] → ADP C10H12N5O10P2 [cytosol] + Choline C5H14NO [cytosol] + H+ [cytosol] + Phosphate [cytosol]

9. Cytosine transport in via proton symport
   Cytosine [extracellular space] + H+ [extracellular space] → Cytosine [cytosol] + H+ [cytosol]

10. Cutex
   Cu+ [extracellular space] ⇌ Cu+ [periplasm]

11. Cytidine transport in via proton symport
   Cytidine [extracellular space] + H+ [extracellular space] → Cytidine [cytosol] + H+ [cytosol]

12. D-alanine transport via proton symport
   D-Alanine [extracellular space] + H+ [extracellular space] ⇌ D-Alanine [cytosol] + H+ [cytosol]

13. DM_DHPTD
   4,5-dihydroxy-2,3-pentanedione [cytosol] → 4,5-dihydroxy-2,3-pentanedione [extracellular space]

14. D-serine transport via proton symport
   H+ [extracellular space] + D-Serine [extracellular space] ⇌ H+ [cytosol] + D-Serine [cytosol]

15. Iron (II) transport via ABC system
   ATP C10H12N5O13P3 [cytosol] + Fe2+ [extracellular space] + H2O [cytosol] → ADP C10H12N5O10P2 [cytosol] + Fe2+ [cytosol] + H+ [cytosol] + Phosphate [cytosol]

16. Ferric iron uptake, plasma membrane
   Fe3+ [extracellular space] → Fe3+ [cytosol]

17. D-fructose transport via PEP:Pyr PTS
   D-Fructose [extracellular space] + Phosphoenolpyruvate [cytosol] → D-Fructose 1-phosphate [cytosol] + Pyruvate [cytosol]

18. D-galactose transport via ABC system, EC 3.6.3.17
   ATP C10H12N5O13P3 [cytosol] + D-Galactose [extracellular space] + H2O [cytosol] → ADP C10H12N5O10P2 [cytosol] + D-Galactose [cytosol] + H+ [cytosol] + Phosphate [cytosol]

19. D-galactonate transport via proton symport, reversible
   D-Galactonate [extracellular space] + H+ [extracellular space] ⇌ D-Galactonate [cytosol] + H+ [cytosol]

20. D galactose transport in via proton symport
   D-Galactose [extracellular space] + H+ [extracellular space] → D-Galactose [cytosol] + H+ [cytosol]

21. D-galacturonate transport via proton symport, reversible
   D-Galacturonate [extracellular space] + H+ [extracellular space] ⇌ D-Galacturonate [cytosol] + H+ [cytosol]

22. D-glucosamine transport via PEP:Pyr PTS
   D-Glucosamine [extracellular space] + Phosphoenolpyruvate [cytosol] → D-Glucosamine 6-phosphate [cytosol] + Pyruvate [cytosol]

23. D-gluconate transport via proton symport, reversible
   D-Gluconate [extracellular space] + H+ [extracellular space] ⇌ D-Gluconate [cytosol] + H+ [cytosol]

24. D-glucose transport via PEP:Pyr PTS
   D-Glucose [extracellular space] + Phosphoenolpyruvate [cytosol] → D-Glucose 6-phosphate [cytosol] + Pyruvate [cytosol]

25. D-glucuronate transport via proton symport, reversible
   D-Glucuronate [extracellular space] + H+ [extracellular space] ⇌ D-Glucuronate [cytosol] + H+ [cytosol]

26. L-glutamate transport via ABC system, EC 3.6.3.21
   ATP C10H12N5O13P3 [cytosol] + L-Glutamate [extracellular space] + H2O [cytosol] → ADP C10H12N5O10P2 [cytosol] + L-Glutamate [cytosol] + H+ [cytosol] + Phosphate [cytosol]

27. L glutamate transport via proton symport  reversible
   L-Glutamate [extracellular space] + H+ [extracellular space] → L-Glutamate [cytosol] + H+ [cytosol]

28. Glycine betaine transport via ABC system
   ATP C10H12N5O13P3 [cytosol] + Glycine betaine [extracellular space] + H2O [cytosol] → ADP C10H12N5O10P2 [cytosol] + Glycine betaine [cytosol] + H+ [cytosol] + Phosphate [cytosol]

29. Sn-Glycerol 3-phosphate transport via ABC system, EC 3.6.3.20
   ATP C10H12N5O13P3 [cytosol] + Glycerol 3-phosphate [extracellular space] + H2O [cytosol] → ADP C10H12N5O10P2 [cytosol] + Glycerol 3-phosphate [cytosol] + H+ [cytosol] + Phosphate [cytosol]

30. GLYCLTt2
   Glycolate C2H3O3 [extracellular space] + H+ [extracellular space] → Glycolate C2H3O3 [cytosol] + H+ [cytosol]

31. L-histidine transport via ABC system, EC 3.6.3.21
   ATP C10H12N5O13P3 [cytosol] + H2O [cytosol] + L-Histidine [extracellular space] → ADP C10H12N5O10P2 [cytosol] + H+ [cytosol] + L-Histidine [cytosol] + Phosphate [cytosol]

32. L histidine reversible transport via proton symport
   H+ [extracellular space] + L-Histidine [extracellular space] → H+ [cytosol] + L-Histidine [cytosol]

33. L isoleucine reversible transport via proton symport
   H+ [extracellular space] + L-Isoleucine [extracellular space] ⇌ H+ [cytosol] + L-Isoleucine [cytosol]

34. Potassium ABC transporter, EC 3.6.3.10, 3.6.3.12
   ATP C10H12N5O13P3 [cytosol] + H2O [cytosol] + Potassium [extracellular space] → ADP C10H12N5O10P2 [cytosol] + H+ [cytosol] + Potassium [cytosol] + Phosphate [cytosol]

35. L-leucine transport via ABC system
   ATP C10H12N5O13P3 [cytosol] + H2O [cytosol] + L-Leucine [extracellular space] → ADP C10H12N5O10P2 [cytosol] + H+ [cytosol] + L-Leucine [cytosol] + Phosphate [cytosol]

36. L leucine reversible transport via proton symport
   H+ [extracellular space] + L-Leucine [extracellular space] ⇌ H+ [cytosol] + L-Leucine [cytosol]

37. D-mannose transport via PEP:Pyr PTS
   D-Mannose [extracellular space] + Phosphoenolpyruvate [cytosol] → D-Mannose 6-phosphate [cytosol] + Pyruvate [cytosol]

38. L-methionine transport via ABC system
   ATP C10H12N5O13P3 [cytosol] + H2O [cytosol] + L-Methionine [extracellular space] → ADP C10H12N5O10P2 [cytosol] + H+ [cytosol] + L-Methionine [cytosol] + Phosphate [cytosol]

39. D-methionine transport via ABC system
   ATP C10H12N5O13P3 [cytosol] + H2O [cytosol] + D-Methionine [extracellular space] → ADP C10H12N5O10P2 [cytosol] + H+ [cytosol] + D-Methionine [cytosol] + Phosphate [cytosol]

40. Mannitol transport via PEP:Pyr PTS
   D-Mannitol [extracellular space] + Phosphoenolpyruvate [cytosol] → D-Mannitol 1-phosphate [cytosol] + Pyruvate [cytosol]

41. Mntex
   Manganese [extracellular space] ⇌ Manganese [periplasm]

42. Sodium proton antiporter (H:NA is 2)
   2 H+ [extracellular space] + Sodium [cytosol] → 2 H+ [cytosol] + Sodium [extracellular space]

43. Natex
   Sodium [extracellular space] ⇌ Sodium [periplasm]

44. Notex
   Nitric oxide [extracellular space] ⇌ Nitric oxide [periplasm]

45. L phenylalanine reversible transport via proton symport
   H+ [extracellular space] + L-Phenylalanine [extracellular space] ⇌ H+ [cytosol] + L-Phenylalanine [cytosol]

46. Phosphate transport via ABC system, EC 3.6.3.27
   ATP C10H12N5O13P3 [cytosol] + H2O [cytosol] + Phosphate [extracellular space] → ADP C10H12N5O10P2 [cytosol] + H+ [cytosol] + 2 Phosphate [cytosol]

47. Pitex
   Phosphate [extracellular space] ⇌ Phosphate [periplasm]

48. L-proline transport via ABC system
   ATP C10H12N5O13P3 [cytosol] + H2O [cytosol] + L-Proline [extracellular space] → ADP C10H12N5O10P2 [cytosol] + H+ [cytosol] + Phosphate [cytosol] + L-Proline [cytosol]

49. Putrescine transport via ABC system, EC 3.6.3.31
   ATP C10H12N5O13P3 [cytosol] + H2O [cytosol] + Putrescine [extracellular space] → ADP C10H12N5O10P2 [cytosol] + H+ [cytosol] + Phosphate [cytosol] + Putrescine [cytosol]

50. L serine reversible transport via proton symport
   H+ [extracellular space] + L-Serine [extracellular space] ⇌ H+ [cytosol] + L-Serine [cytosol]

51. Sucrose transport via PEP:Pyr PTS
   Phosphoenolpyruvate [cytosol] + Sucrose C12H22O11 [extracellular space] → Pyruvate [cytosol] + Sucrose 6-phosphate [cytosol]

52. Sulfate transport via ABC system, EC 3.6.3.25
   ATP C10H12N5O13P3 [cytosol] + H2O [cytosol] + Sulfate [extracellular space] → ADP C10H12N5O10P2 [cytosol] + H+ [cytosol] + Phosphate [cytosol] + Sulfate [cytosol]

53. Tartrate/succinate antiporter
   Succinate [cytosol] + L-tartrate [extracellular space] ⇌ Succinate [extracellular space] + L-tartrate [cytosol]

54. Taurine transport via ABC system, EC 3.6.3.36
   ATP C10H12N5O13P3 [cytosol] + H2O [cytosol] + Taurine C2H7NO3S [extracellular space] → ADP C10H12N5O10P2 [cytosol] + H+ [cytosol] + Phosphate [cytosol] + Taurine C2H7NO3S [cytosol]

55. Thiamine transport via ABC system
   ATP C10H12N5O13P3 [cytosol] + H2O [cytosol] + Thiamin [extracellular space] → ADP C10H12N5O10P2 [cytosol] + H+ [cytosol] + Phosphate [cytosol] + Thiamin [cytosol]

56. Thymidine transport in via proton symport
   H+ [extracellular space] + Thymidine C10H14N2O5 [extracellular space] → H+ [cytosol] + Thymidine C10H14N2O5 [cytosol]

57. L tryptophan reversible transport via proton symport
   H+ [extracellular space] + L-Tryptophan [extracellular space] ⇌ H+ [cytosol] + L-Tryptophan [cytosol]

58. Thiosulfate transport via ABC system, EC 3.6.3.25
   ATP C10H12N5O13P3 [cytosol] + H2O [cytosol] + Thiosulfate [extracellular space] → ADP C10H12N5O10P2 [cytosol] + H+ [cytosol] + Phosphate [cytosol] + Thiosulfate [cytosol]

59. L tyrosine reversible transport via proton symport
   H+ [extracellular space] + L-Tyrosine [extracellular space] ⇌ H+ [cytosol] + L-Tyrosine [cytosol]

60. Uracil transport in via proton symport
   H+ [periplasm] + Uracil [extracellular space] → H+ [cytosol] + Uracil [cytosol]

61. L valine reversible transport via proton symport
   H+ [extracellular space] + L-Valine [extracellular space] ⇌ H+ [cytosol] + L-Valine [cytosol]

62. Xanthine transport in via proton symport
   H+ [extracellular space] + Xanthine [extracellular space] → H+ [cytosol] + Xanthine [cytosol]

63. D-xylose transport via ABC system
   ATP C10H12N5O13P3 [cytosol] + H2O [cytosol] + D-Xylose [extracellular space] → ADP C10H12N5O10P2 [cytosol] + H+ [cytosol] + Phosphate [cytosol] + D-Xylose [cytosol]

64. Znabc
   ATP C10H12N5O13P3 [cytosol] + H2O [cytosol] + Zinc [extracellular space] → ADP C10H12N5O10P2 [cytosol] + H+ [cytosol] + Phosphate [cytosol] + Zinc [cytosol]

65. Cmtex
   Chloramphenicol [extracellular space] ⇌ Chloramphenicol [periplasm]

66. Cmtpp
   Chloramphenicol [periplasm] + H+ [periplasm] → Chloramphenicol [extracellular space] + H+ [cytosol]

Subsystem: Transport